Exchange and demand reactions in an organism or community that the file does not name
Subsystem of AAA023D18_SEED_model (joshamilton/Hamilton_acI_2017), a genome-scale metabolic model of an organism or community that the file does not name. It holds 28 reactions.

Boundary reactions, extracellular_0, both ways: L-Valine; Mg; Phosphate; Spermidine; Glycerol-3-phosphate; K+; L-Isoleucine; L-Leucine; HYXN; Fe2+; Cl-; Cd2+; Cytosine; Hg2+; Sulfate; Thiamin; Uracil; Cu2+; Pb; Co2+; Urea; Putrescine; Allantoin; fe3; H2O; CO2; O2.

Boundary reactions, cytosol_0, both ways: Biomass.